A KEGG organism pathway
Organism: Streptomyces sp. 769 (Prokaryotes > Bacteria > Actinomycetota > Streptomyces) (part 2 of 3)
Projected from a reference pathway through KEGG orthologs, so not all of it need apply to this organism.

[Reaction sequence 21 (genes listed for only part of it)]
(3) dTDP-3-oxo-4,6-dideoxy-D-glucose <=> dTDP-3-amino-3,4,6-trideoxy-D-glucose. Reaction R06426. No gene is listed for this step.
(4) dTDP-3-amino-3,4,6-trideoxy-D-glucose <=> dTDP-D-desosamine. Reaction R06427. No gene is listed for this step.

[Reaction sequence 22 (genes listed for only part of it)]
(1) dTDP-4-oxo-6-deoxy-D-glucose <=> dTDP-3,4-dioxo-2,6-dideoxy-D-glucose. dTDP-4-oxo-6-deoxy-D-glucose <=> dTDP-3,4-dioxo-2,6-dideoxy-D-glucose + H2O (R05518, EC 4.2.1.159). Catalysed by dTDP-4-dehydro-6-deoxy-alpha-D-glucopyranose 2,3-dehydratase: GZL_01620.
(2) dTDP-3,4-dioxo-2,6-dideoxy-D-glucose <=> dTDP-4-oxo-2,6-dideoxy-D-glucose. dTDP-3,4-dioxo-2,6-dideoxy-D-glucose + NADPH + H+ <=> dTDP-4-oxo-2,6-dideoxy-D-glucose + NADP+ (R05526, EC 1.1.1.384). Catalysed by dTDP-3,4-didehydro-2,6-dideoxy-alpha-D-glucose 3-reductase: GZL_01617.
(3) dTDP-4-oxo-2,6-dideoxy-D-glucose <=> dTDP-4-oxo-2,6-dideoxy-L-mannose. Reaction R08597. No gene is listed for this step.
(4) dTDP-4-oxo-2,6-dideoxy-L-mannose <=> dTDP-L-olivose. Reaction R06434. No gene is listed for this step.

[Further reactions]
- OPC8-CoA <=> trans-2-Enoyl-OPC8-CoA. OPC8-CoA + FAD <=> trans-2-Enoyl-OPC8-CoA + FADH2 (R07888, EC 1.3.3.6). Catalysed by acyl-CoA oxidase: GZL_08643.
- 3-Oxo-OPC8-CoA <=> OPC6-CoA. OPC6-CoA + Acetyl-CoA <=> CoA + 3-Oxo-OPC8-CoA (R07891, EC 2.3.1.16). Catalysed by acetyl-CoA acyltransferase: GZL_02787, GZL_06201.
- OPC6-CoA <=> trans-2-Enoyl-OPC6-CoA. OPC6-CoA + FAD <=> trans-2-Enoyl-OPC6-CoA + FADH2 (R07892, EC 1.3.3.6). Catalysed by acyl-CoA oxidase: GZL_08643.
- 3-Oxo-OPC6-CoA <=> OPC4-CoA. OPC4-CoA + Acetyl-CoA <=> CoA + 3-Oxo-OPC6-CoA (R07895, EC 2.3.1.16). Catalysed by acetyl-CoA acyltransferase: GZL_02787, GZL_06201.
- OPC4-CoA <=> trans-2-Enoyl-OPC4-CoA. OPC4-CoA + FAD <=> trans-2-Enoyl-OPC4-CoA + FADH2 (R07896, EC 1.3.3.6). Catalysed by acyl-CoA oxidase: GZL_08643.
- 3-Oxo-OPC4-CoA <=> (+)-7-Isojasmonic acid CoA. (+)-7-Isojasmonic acid CoA + Acetyl-CoA <=> CoA + 3-Oxo-OPC4-CoA (R07899, EC 2.3.1.16). Catalysed by acetyl-CoA acyltransferase: GZL_02787, GZL_06201.
- Geranylgeranyl diphosphate <=> Prephytoene diphosphate. 2 Geranylgeranyl diphosphate <=> Diphosphate + Prephytoene diphosphate (R02065, EC 2.5.1.32). Catalysed by 15-cis-phytoene synthase: GZL_00608, GZL_01985.
- Prephytoene diphosphate <=> 15-cis-Phytoene. Prephytoene diphosphate <=> Diphosphate + 15-cis-Phytoene (R04218, EC 2.5.1.32). Catalysed by 15-cis-phytoene synthase: GZL_00608, GZL_01985.
- Acetyl-CoA <=> Acetoacetyl-CoA. 2 Acetyl-CoA <=> CoA + Acetoacetyl-CoA (R00238, EC 2.3.1.16, 2.3.1.9). Catalysed by acetyl-CoA C-acetyltransferase: GZL_01214, GZL_02024, GZL_03349, GZL_05376, GZL_06168, GZL_07424; acetyl-CoA acyltransferase: GZL_02787, GZL_06201.
- (S)-3-Hydroxy-3-methylglutaryl-CoA <=> (R)-Mevalonate. (R)-Mevalonate + CoA + 2 NADP+ <=> (S)-3-Hydroxy-3-methylglutaryl-CoA + 2 NADPH + 2 H+ (R02082, EC 1.1.1.34). Catalysed by hydroxymethylglutaryl-CoA reductase (NADPH): GZL_00237.
- trans-Anhydromevalonate 5-phosphate <=> Isopentenyl phosphate. trans-Anhydromevalonate 5-phosphate <=> Isopentenyl phosphate + CO2 (R12895, EC 4.1.1.126). Catalysed by flavin prenyltransferase: GZL_04976, GZL_07101.
- Chorismate <=> 2-Amino-2-deoxyisochorismate. 2-Amino-2-deoxyisochorismate + L-Glutamate <=> Chorismate + L-Glutamine (R08956, EC 2.6.1.86). Catalysed by 2-amino-4-deoxychorismate synthase: GZL_06398.
- 2-Phosphoglycolate <=> Glycolate. 2-Phosphoglycolate + H2O <=> Glycolate + Orthophosphate (R01334, EC 3.1.3.18). Catalysed by phosphoglycolate phosphatase: GZL_02812, GZL_04011.
- Glycolate + Oxygen <=> Glyoxylate + Hydrogen peroxide (R00475, EC 1.1.3.15). Catalysed by glycolate dehydrogenase FAD-linked subunit: GZL_05533.
- Hydrogen peroxide <=> Oxygen. 2 Hydrogen peroxide <=> Oxygen + 2 H2O (R00009, EC 1.11.1.6). Catalysed by catalase: GZL_02622, GZL_03497.
- Glyoxylate + L-Glutamate <=> 2-Oxoglutarate + Glycine. Glycine + 2-Oxoglutarate <=> Glyoxylate + L-Glutamate (R00372, EC 2.6.1.-). Catalysed by 2-aminoadipate transaminase: GZL_05193.
- Glycine <=> L-Serine. 5,10-Methylenetetrahydrofolate + Glycine + H2O <=> Tetrahydrofolate + L-Serine (R00945, EC 2.1.2.1). Catalysed by glycine hydroxymethyltransferase: GZL_03280, GZL_03382, GZL_03838, GZL_08949.
- Glycine <=> Ammonia. Glycine + Tetrahydrofolate + NAD+ <=> 5,10-Methylenetetrahydrofolate + Ammonia + CO2 + NADH + H+ (R01221, EC 1.4.1.27). Catalysed by glycine cleavage system P protein (glycine dehydrogenase): GZL_07484; dihydrolipoyl dehydrogenase: GZL_02733, GZL_06340, GZL_08404; glycine cleavage system T protein (aminomethyltransferase): GZL_03278; glycine cleavage system H protein: GZL_03279.
- Demethylmenaquinol <=> Menaquinol. Demethylmenaquinol + S-Adenosyl-L-methionine <=> Menaquinol + S-Adenosyl-L-homocysteine (R09736, EC 2.1.1.163). Catalysed by demethylmenaquinone methyltransferase / 2-methoxy-6-polyprenyl-1,4-benzoquinol methylase: GZL_04994.
- 4-Hydroxybenzoate + all-trans-Polyprenyl diphosphate <=> 4-Hydroxy-3-polyprenylbenzoate. all-trans-Polyprenyl diphosphate + 4-Hydroxybenzoate <=> 4-Hydroxy-3-polyprenylbenzoate + Diphosphate (R05000, EC 2.5.1.39). Catalysed by 4-hydroxybenzoate polyprenyltransferase: GZL_04973.
- 4-Hydroxy-3-polyprenylbenzoate <=> 2-Polyprenylphenol. 2-Polyprenylphenol + CO2 <=> 4-Hydroxy-3-polyprenylbenzoate (R04985, EC 4.1.1.98). Catalysed by 4-hydroxy-3-polyprenylbenzoate decarboxylase: GZL_04972; flavin prenyltransferase: GZL_04976, GZL_07101.
- 2-Methoxy-6-all-trans-polyprenyl-1,4-benzoquinol <=> 5-Methoxy-2-methyl-3-(all-trans-polyprenyl)benzene-1,4-diol. S-Adenosyl-L-methionine + 2-Methoxy-6-all-trans-polyprenyl-1,4-benzoquinol <=> S-Adenosyl-L-homocysteine + 5-Methoxy-2-methyl-3-(all-trans-polyprenyl)benzene-1,4-diol (R09737, EC 2.1.1.201). Catalysed by demethylmenaquinone methyltransferase / 2-methoxy-6-polyprenyl-1,4-benzoquinol methylase: GZL_04994.
- Pretetramid <=> 6-Methylpretetramide. S-Adenosyl-L-methionine + Pretetramid <=> S-Adenosyl-L-homocysteine + 6-Methylpretetramide (R09189, EC 2.1.1.-). Catalysed by C-methyltransferase: GZL_07664.
- D-Fructose 6-phosphate <=> D-Mannose 6-phosphate. D-Mannose 6-phosphate <=> D-Fructose 6-phosphate (R00772, EC 5.3.1.8). Catalysed by mannose-6-phosphate isomerase: GZL_05436.
- D-Mannose 6-phosphate <=> D-Mannose 1-phosphate (R01818, EC 5.4.2.8). Catalysed by phosphomannomutase: GZL_03764, GZL_05433; mannose-1-phosphate guanylyltransferase / phosphomannomutase: GZL_07474.
- D-Mannose 1-phosphate <=> GDP-mannose. GTP + D-Mannose 1-phosphate <=> Diphosphate + GDP-mannose (R00885, EC 2.7.7.13). Catalysed by mannose-1-phosphate guanylyltransferase: GZL_05422; mannose-1-phosphate guanylyltransferase / phosphomannomutase: GZL_07474.
- L-Galactose <=> L-Galactono-1,4-lactone. L-Galactose + NAD+ <=> L-Galactono-1,4-lactone + NADH + H+ (R07675, EC 1.1.1.122). Catalysed by D-threo-aldose 1-dehydrogenase: GZL_07001, GZL_09088.
- 20-Oxo-5-O-beta-mycaminosyltylactone <=> 5-O-beta-D-Mycaminosyltylonolide. 20-Oxo-5-O-beta-mycaminosyltylactone + 2 Reduced ferredoxin + 2 H+ + Oxygen <=> 5-O-beta-D-Mycaminosyltylonolide + 2 Oxidized ferredoxin + H2O (R10656, EC 1.14.15.34). Catalysed by 20-oxo-5-O-mycaminosyltylactone 23-monooxygenase: GZL_03700.
- Anthranilate <=> Anthraniloyl-CoA. ATP + Anthranilate + CoA <=> AMP + Diphosphate + Anthraniloyl-CoA (R00982, EC 6.2.1.32). Catalysed by 2-aminobenzoate-CoA ligase: GZL_02810.
- Anthraniloyl-CoA <=> 2-Methylquinolin-4-ol. Anthraniloyl-CoA + 2 Malonyl-CoA <=> 2-Methylquinolin-4-ol + 3 CO2 + 3 CoA (R12049, EC 2.3.1.-). Catalysed by acyl carrier protein: GZL_00533, GZL_01426, GZL_01502, GZL_06099, GZL_08509, GZL_08639, GZL_08976, GZL_09033.
- Indoleglycerol phosphate <=> Indole. Indoleglycerol phosphate <=> Indole + D-Glyceraldehyde 3-phosphate (R02340, EC 4.2.1.20). Catalysed by tryptophan synthase alpha chain: GZL_06488; tryptophan synthase beta chain: GZL_06487.
- L-Methionine <=> S-Adenosyl-L-methionine. Orthophosphate + Diphosphate + S-Adenosyl-L-methionine <=> ATP + L-Methionine + H2O (R00177, EC 2.5.1.6). Catalysed by S-adenosylmethionine synthetase: GZL_07223.
- L-4-Hydroxyphenylglycine + L-Arginine + L-Serine <=> Nocardicin G. 5 ATP + 3 L-4-Hydroxyphenylglycine + L-Arginine + L-Serine + H2O <=> 5 AMP + 5 Diphosphate + Nocardicin G + L-4-Hydroxyphenylglycyl-L-arginine (R10880). Catalysed by MbtH protein: GZL_00058, GZL_02924, GZL_07295, GZL_08294, GZL_09355.
- O-Phospho-L-serine <=> N-[(2S)-2-Amino-2-carboxyethyl]-L-glutamate. O-Phospho-L-serine + L-Glutamate <=> N-[(2S)-2-Amino-2-carboxyethyl]-L-glutamate + Orthophosphate (R11705, EC 2.5.1.140). Catalysed by N-(2-amino-2-carboxyethyl)-L-glutamate synthase: GZL_07298.
- L-Tryptophan <=> Tryptamine. L-Tryptophan <=> Tryptamine + CO2 (R00685, EC 4.1.1.105, 4.1.1.28). Catalysed by aromatic-L-amino-acid/L-tryptophan decarboxylase: GZL_02222, GZL_08019.
- Octaketide bicyclic intermediate <=> (S)-Chiral alcohol. Octaketide bicyclic intermediate + NADPH + H+ <=> (S)-Chiral alcohol + NADP+ (R09306, EC 1.1.1.-). Catalysed by ketoreductase RED1: GZL_01083, GZL_08371.
- (S)-Chiral alcohol <=> (S)-Hemiketal (R09307). Catalysed by ketoreductase RED1: GZL_01083, GZL_08371.
- (S)-Hemiketal <=> (S)-DNPA. (S)-Hemiketal <=> (S)-DNPA + H2O (R09308, EC 4.2.1.-). Catalysed by ketoreductase RED1: GZL_01083, GZL_08371.
- dTDP-3-methyl-4-oxo-2,6-dideoxy-D-glucose <=> dTDP-3-methyl-4-oxo-2,6-dideoxy-L-allose (R08934, EC 5.1.3.-). Catalysed by NDP-hexose 5-epimerase: GZL_01618.
- L-Aspartate <=> (2S)-2-Nitrobutanedioate. L-Aspartate + 3 NADPH + 3 H+ + 3 Oxygen <=> (2S)-2-Nitrobutanedioate + 3 NADP+ + 4 H2O (R12907, EC 1.14.13.248). Catalysed by L-aspartate N-monooxygenase (nitrosuccinate-forming): GZL_06149, GZL_07531.
- (2S)-2-Nitrobutanedioate <=> Nitrite. (2S)-2-Nitrobutanedioate <=> Fumarate + Nitrite (R12947, EC 4.3.99.5). Catalysed by nitrosuccinate lyase: GZL_07532.
- 2-Hydroxy-5-methyl-1-naphthoate <=> 2,7-Dihydroxy-5-methyl-1-naphthoate. 2-Hydroxy-5-methyl-1-naphthoate + 2 Reduced ferredoxin + 2 H+ + Oxygen <=> 2,7-Dihydroxy-5-methyl-1-naphthoate + 2 Oxidized ferredoxin + H2O (R10796, EC 1.14.15.31). Catalysed by 2-hydroxy-5-methyl-1-naphthoate 7-hydroxylase: GZL_05877, GZL_08215.
- (S)-beta-Tyrosyl-[pcp] <=> (S)-3-Chloro-beta-tyrosyl-[pcp]. (S)-beta-Tyrosyl-[pcp] + FADH2 + Cl- + Oxygen + H+ <=> (S)-3-Chloro-beta-tyrosyl-[pcp] + FAD + 2 H2O (R11368, EC 1.14.19.-). Catalysed by FAD-dependent halogenase: GZL_07290.
- L-Lysine <=> N6-Hydroxy-L-lysine. L-Lysine + Oxygen + NADPH + H+ <=> N6-Hydroxy-L-lysine + NADP+ + H2O (R00448, EC 1.14.13.59). Catalysed by lysine N6-hydroxylase: GZL_09053.
- (R)-2-Aza-beta-tyrosyl-[pcp] <=> (R)-2-Aza-3-chloro-beta-tyrosyl-[pcp]. (R)-2-Aza-beta-tyrosyl-[pcp] + FADH2 + Cl- + Oxygen + H+ <=> (R)-2-Aza-3-chloro-beta-tyrosyl-[pcp] + FAD + 2 H2O (R11393, EC 1.14.19.-). Catalysed by FAD-dependent halogenase: GZL_07290.
- Fe-coproporphyrin III <=> Heme. Fe-coproporphyrin III + 2 Hydrogen peroxide <=> Heme + 2 CO2 + 4 H2O (R11522, EC 1.3.98.5). Catalysed by hydrogen peroxide-dependent heme synthase: GZL_02778.
- L-Arogenate <=> L-Phenylalanine. L-Arogenate <=> L-Phenylalanine + H2O + CO2 (R00691, EC 4.2.1.51, 4.2.1.91). Catalysed by cyclohexadienyl dehydratase: GZL_02586; prephenate dehydratase: GZL_04574.
- O-Acetyl-L-serine + Hydrogen sulfide <=> L-Cysteine. O-Acetyl-L-serine + Hydrogen sulfide <=> L-Cysteine + Acetate (R00897, EC 2.5.1.47). Catalysed by cysteine synthase: GZL_07341.
- L-Lysine <=> Cadaverine. L-Lysine <=> Cadaverine + CO2 (R00462, EC 4.1.1.18). Catalysed by lysine decarboxylase: GZL_06725.
- Cadaverine => N-Hydroxycadaverine. Cadaverine + FADH2 + Oxygen <=> N-Hydroxycadaverine + FAD + H2O (R13598, EC 1.14.13.-). Catalysed by putrescine/cadaverine/1,3-diaminopropane N-hydroxylase: GZL_06515, GZL_06724.
- N-Hydroxycadaverine => N1-Hydroxy-N1-succinylcadaverine. N-Hydroxycadaverine + Succinyl-CoA <=> N1-Hydroxy-N1-succinylcadaverine + CoA (R13599, EC 2.3.1.-). Catalysed by hydroxycadaverine acyltransferase: GZL_06723.
- trans,trans-Farnesyl diphosphate <=> di-trans,poly-cis-Undecaprenyl diphosphate. trans,trans-Farnesyl diphosphate + 8 Isopentenyl diphosphate <=> di-trans,poly-cis-Undecaprenyl diphosphate + 8 Diphosphate (R06447, EC 2.5.1.31). Catalysed by undecaprenyl diphosphate synthase: GZL_05888.
- trans,trans-Farnesyl diphosphate <=> (1E,4S,5E,7R)-Germacra-1(10),5-dien-11-ol. trans,trans-Farnesyl diphosphate + H2O <=> (1E,4S,5E,7R)-Germacra-1(10),5-dien-11-ol + Diphosphate (R07647, EC 4.2.3.22). Catalysed by germacradienol/geosmin synthase: GZL_04447.
- (1E,4S,5E,7R)-Germacra-1(10),5-dien-11-ol <=> Geosmin. (1E,4S,5E,7R)-Germacra-1(10),5-dien-11-ol + H2O <=> Geosmin + Acetone (R09487, EC 4.1.99.16). Catalysed by germacradienol/geosmin synthase: GZL_04447.
- Acyl-carrier protein + Malonyl-CoA <=> Malonyl-[acyl-carrier protein]. Malonyl-CoA + Acyl-carrier protein <=> CoA + Malonyl-[acyl-carrier protein] (R01626, EC 2.3.1.39). Catalysed by [acyl-carrier-protein] S-malonyltransferase: GZL_06101, GZL_08644.
- Ultra-long-chain mono-unsaturated trans-2-enoyl-[acyl-carrier protein] <=> Ultra-long-chain mono-unsaturated acyl-[acyl-carrier protein]. Ultra-long-chain mono-unsaturated acyl-[acyl-carrier protein] + NAD+ <=> Ultra-long-chain mono-unsaturated trans-2-enoyl-[acyl-carrier protein] + NADH + H+ (R13269, EC 1.3.1.118). Catalysed by meromycolic acid enoyl-[acyl-carrier protein] reductase: GZL_06698.
- Ultra-long-chain di-unsaturated trans-2-enoyl-[acyl-carrier protein] <=> Ultra-long-chain di-unsaturated acyl-[acyl-carrier protein]. Ultra-long-chain di-unsaturated acyl-[acyl-carrier protein] + NAD+ <=> Ultra-long-chain di-unsaturated trans-2-enoyl-[acyl-carrier protein] + NADH + H+ (R13273, EC 1.3.1.118). Catalysed by meromycolic acid enoyl-[acyl-carrier protein] reductase: GZL_06698.
- Propanoyl-CoA + Malonyl-CoA <=> 3,5,7,9,11,13,15,17,19-Nonaoxo-henicosanoyl-[acp]. Propanoyl-CoA + 9 Malonyl-CoA + Acyl-carrier protein <=> 3,5,7,9,11,13,15,17,19-Nonaoxo-henicosanoyl-[acp] + 9 CO2 + 9 CoA (R06644, EC 2.3.1.-). Catalysed by minimal PKS ketosynthase (KS/KS alpha): GZL_p00214; minimal PKS chain-length factor (CLF/KS beta): GZL_p00215; minimal PKS acyl carrier protein: GZL_p00216.
- 7,9,12-Decaketide intermediate 4 <=> 7,9,12-Decaketide intermediate 5. 7,9,12-Decaketide intermediate 4 + NADPH + H+ <=> 7,9,12-Decaketide intermediate 5 + NADP+ (R09264, EC 1.1.1.-). Catalysed by ketoreductase: GZL_p00217.
- Acetyl-CoA <=> Malonyl-CoA. ATP + Acetyl-CoA + HCO3- <=> ADP + Orthophosphate + Malonyl-CoA (R00742, EC 6.4.1.2). Catalysed by acetyl-CoA/propionyl-CoA/long-chain acyl-CoA carboxylase, biotin carboxylase, biotin carboxyl carrier protein: GZL_03756.
- Acetaldehyde <=> Acetate. Acetaldehyde + NAD+ + H2O <=> Acetate + NADH + H+ (R00710, EC 1.2.1.3). Catalysed by aldehyde dehydrogenase (NAD+): GZL_00290, GZL_00686, GZL_03769, GZL_04301, GZL_06181, GZL_06821.
- Acetate <=> Acetyl-CoA. ATP + Acetate + CoA <=> AMP + Diphosphate + Acetyl-CoA (R00235, EC 6.2.1.1). Catalysed by acetyl-CoA synthetase: GZL_04365.
- Propanoyl-CoA + Acetyl-CoA <=> 2-Methylacetoacetyl-CoA. Propanoyl-CoA + Acetyl-CoA <=> CoA + 2-Methylacetoacetyl-CoA (R00927, EC 2.3.1.16). Catalysed by acetyl-CoA acyltransferase: GZL_02787, GZL_06201.
- cis-beta-D-Glucosyl-2-hydroxycinnamate <=> cis-2-Hydroxycinnamate. cis-beta-D-Glucosyl-2-hydroxycinnamate + H2O <=> cis-2-Hydroxycinnamate + D-Glucose (R04998, EC 3.2.1.21). Catalysed by beta-glucosidase: GZL_01716, GZL_03699, GZL_06093; beta-glucosidase: GZL_05871.
- Acetaldehyde <=> Acetate. Acetaldehyde + NADP+ + H2O <=> Acetate + NADPH + H+ (R00711, EC 1.2.1.-). Catalysed by aldehyde dehydrogenase: GZL_01556.
- Malonyl-CoA <=> Dodecanoyl-[acyl-carrier protein]. Malonyl-CoA + Acetyl-CoA <=> Dodecanoyl-[acyl-carrier protein] (R11671). Catalysed by 3-oxoacyl-[acyl-carrier protein] reductase: GZL_00070, GZL_00330, GZL_01216, GZL_01282, GZL_03470, GZL_06672, GZL_06697, GZL_07003, GZL_07559, GZL_08231, GZL_08236, GZL_08445, GZL_08622, GZL_08728, GZL_09343; [acyl-carrier-protein] S-malonyltransferase: GZL_06101, GZL_08644.
- Octaketide bicyclic intermediate <=> (R)-Chiral alcohol. Octaketide bicyclic intermediate + NADPH + H+ <=> (R)-Chiral alcohol + NADP+ (R09309, EC 1.1.1.-). Catalysed by ketoreductase RED2: GZL_p00221.
- (R)-Chiral alcohol <=> (R)-Hemiketal (R09310). Catalysed by ketoreductase RED2: GZL_p00221.
- L-Aspartate <=> Oxaloacetate. L-Aspartate + 2-Oxoglutarate <=> Oxaloacetate + L-Glutamate (R00355, EC 2.6.1.1). Catalysed by aspartate aminotransferase: GZL_05055.
- Phosphoenolpyruvate + Glycerone <=> Pyruvate + Glycerone phosphate (R01012, EC 2.7.1.121). Catalysed by phosphoenolpyruvate---glycerone phosphotransferase subunit DhaK: GZL_07378.
- Glycerone phosphate <=> sn-Glycerol 1-phosphate. sn-Glycerol 1-phosphate + NAD+ <=> Glycerone phosphate + NADH + H+ (R05679, EC 1.1.1.261). Catalysed by glycerol-1-phosphate dehydrogenase [NAD(P)+]: GZL_01991.
- Glycerone phosphate <=> sn-Glycerol 1-phosphate. sn-Glycerol 1-phosphate + NADP+ <=> Glycerone phosphate + NADPH + H+ (R05680, EC 1.1.1.261). Catalysed by glycerol-1-phosphate dehydrogenase [NAD(P)+]: GZL_01991.
- Pyruvate <=> Phosphoenolpyruvate. ATP + Pyruvate <=> ADP + Phosphoenolpyruvate (R00200, EC 2.7.1.40). Catalysed by pyruvate kinase: GZL_03327, GZL_06524.
- Pyruvate <=> Acetyl-CoA. Pyruvate + CoA + NAD+ <=> Acetyl-CoA + CO2 + NADH + H+ (R00209, EC 1.2.1.104). Catalysed by pyruvate dehydrogenase E1 component: GZL_06116, GZL_06337; dihydrolipoyl dehydrogenase: GZL_02733, GZL_06340, GZL_08404; pyruvate dehydrogenase E2 component (dihydrolipoyllysine-residue acetyltransferase): GZL_06339.
- Pyruvate <=> Acetyl-CoA. 2 Reduced ferredoxin + Acetyl-CoA + CO2 + 2 H+ <=> 2 Oxidized ferredoxin + Pyruvate + CoA (R01196, EC 1.2.7.11). Catalysed by 2-oxoglutarate/2-oxoacid ferredoxin oxidoreductase subunit alpha: GZL_05028; 2-oxoglutarate/2-oxoacid ferredoxin oxidoreductase subunit beta: GZL_05027.
- Oxaloacetate <=> Phosphoenolpyruvate. GTP + Oxaloacetate <=> GDP + Phosphoenolpyruvate + CO2 (R00431, EC 4.1.1.32). Catalysed by phosphoenolpyruvate carboxykinase (GTP): GZL_03685.
- Oxaloacetate <=> Phosphoenolpyruvate. ITP + Oxaloacetate <=> IDP + Phosphoenolpyruvate + CO2 (R00726, EC 4.1.1.32). Catalysed by phosphoenolpyruvate carboxykinase (GTP): GZL_03685.
- 4-Coumarate <=> 4-Hydroxystyrene. 4-Coumarate <=> 4-Hydroxystyrene + CO2 (R02952, EC 4.1.1.102). Catalysed by flavin prenyltransferase: GZL_04976, GZL_07101.
- Sinapyl alcohol <=> Syringyl lignin (R03919, EC 1.11.1.21). Catalysed by catalase-peroxidase: GZL_00676.
- 3,4-Dihydroxy-L-phenylalanine <=> Dopamine. 3,4-Dihydroxy-L-phenylalanine <=> Dopamine + CO2 (R02080, EC 4.1.1.28). Catalysed by aromatic-L-amino-acid/L-tryptophan decarboxylase: GZL_02222, GZL_08019.
- Dopamine <=> 3,4-Dihydroxyphenylacetaldehyde. Dopamine + H2O + Oxygen <=> 3,4-Dihydroxyphenylacetaldehyde + Ammonia + Hydrogen peroxide (R04300, EC 1.4.3.4). Catalysed by monoamine oxidase: GZL_00708, GZL_02744.
- 3-(4-Hydroxyphenyl)pyruvate <=> (S)-4-Hydroxymandelate. 3-(4-Hydroxyphenyl)pyruvate + Oxygen <=> (S)-4-Hydroxymandelate + CO2 (R06632, EC 1.13.11.46). Catalysed by 4-hydroxymandelate synthase: GZL_08687.
- (S)-4-Hydroxymandelate <=> 4-Hydroxyphenylglyoxylate. (S)-4-Hydroxymandelate + Oxygen <=> 4-Hydroxyphenylglyoxylate + Hydrogen peroxide (R06633, EC 1.1.3.46). Catalysed by 4-hydroxymandelate oxidase: GZL_08686.
- 4-Hydroxyphenylglyoxylate <=> L-4-Hydroxyphenylglycine. 4-Hydroxyphenylglyoxylate + L-Tyrosine <=> L-4-Hydroxyphenylglycine + 3-(4-Hydroxyphenyl)pyruvate (R06626, EC 2.6.1.103). Catalysed by (S)-3,5-dihydroxyphenylglycine transaminase: GZL_08684.
- L-Tyrosine <=> 3-(4-Hydroxyphenyl)pyruvate. L-Tyrosine + 2-Oxoglutarate <=> 3-(4-Hydroxyphenyl)pyruvate + L-Glutamate (R00734, EC 2.6.1.1, 2.6.1.9). Catalysed by aspartate aminotransferase: GZL_05055; histidinol-phosphate aminotransferase: GZL_04614, GZL_06468, GZL_06643.
- L-Tyrosine <=> Tyramine. L-Tyrosine <=> Tyramine + CO2 (R00736, EC 4.1.1.28). Catalysed by aromatic-L-amino-acid/L-tryptophan decarboxylase: GZL_02222, GZL_08019.
- Coniferyl alcohol <=> Guaiacyl lignin (R02596, EC 1.11.1.21). Catalysed by catalase-peroxidase: GZL_00676.
- 4-Coumaryl alcohol <=> p-Hydroxyphenyl lignin (R04007, EC 1.11.1.21). Catalysed by catalase-peroxidase: GZL_00676.
- Isopentenyl diphosphate + Geranyl diphosphate <=> 2-cis,6-trans-Farnesyl diphosphate. Geranyl diphosphate + Isopentenyl diphosphate <=> 2-cis,6-trans-Farnesyl diphosphate + Diphosphate (R08528, EC 2.5.1.68). Catalysed by short-chain Z-isoprenyl diphosphate synthase: GZL_03653.
- Dimethylallyl diphosphate <=> tRNA containing 6-isopentenyladenosine. Dimethylallyl diphosphate + tRNA adenine <=> Diphosphate + tRNA containing 6-isopentenyladenosine (R01122, EC 2.5.1.75). Catalysed by tRNA dimethylallyltransferase: GZL_02967.
- Dimethylallyl diphosphate <=> 1-Hydroxy-2-methyl-2-butenyl 4-diphosphate. Dimethylallyl diphosphate + 2 Oxidized ferredoxin + H2O <=> 1-Hydroxy-2-methyl-2-butenyl 4-diphosphate + 2 Reduced ferredoxin + 2 H+ (R08210, EC 1.17.7.4). Catalysed by 4-hydroxy-3-methylbut-2-en-1-yl diphosphate reductase: GZL_01690, GZL_03617.
- Chorismate <=> 3-[(1-Carboxyvinyl)oxy]benzoate. Chorismate <=> 3-[(1-Carboxyvinyl)oxy]benzoate + H2O (R10666, EC 4.2.1.151). Catalysed by chorismate dehydratase: GZL_04989.
- 3-[(1-Carboxyvinyl)oxy]benzoate <=> 6-Amino-6-deoxyfutalosine. S-Adenosyl-L-methionine + 3-[(1-Carboxyvinyl)oxy]benzoate + H2O <=> 6-Amino-6-deoxyfutalosine + L-Methionine + HCO3- (R10667, EC 2.5.1.120). Catalysed by aminodeoxyfutalosine synthase: GZL_04979.
- Dehypoxanthine futalosine <=> Cyclic dehypoxanthine futalosine. Dehypoxanthine futalosine + S-Adenosyl-L-methionine <=> Cyclic dehypoxanthine futalosine + 5'-Deoxyadenosine + L-Methionine (R08588, EC 1.21.98.1). Catalysed by cyclic dehypoxanthinyl futalosine synthase: GZL_04992.
- Cyclic dehypoxanthine futalosine <=> 1,4-Dihydroxy-6-naphthoate. Cyclic dehypoxanthine futalosine <=> 1,4-Dihydroxy-6-naphthoate + Glycerone (R08589, EC 4.1.99.29). Catalysed by 5,8-dihydroxy-2-naphthoate synthase: GZL_04009.
- Menaquinone <=> Menaquinol. Menaquinone + H+ + NADH <=> Menaquinol + NAD+ (R02964, EC 1.6.5.2). Catalysed by NAD(P)H dehydrogenase (quinone): GZL_00524; NAD(P)H dehydrogenase (quinone): GZL_04297; NAD(P)H dehydrogenase (quinone): GZL_02153.
- 6-Amino-6-deoxyfutalosine <=> Futalosine. 6-Amino-6-deoxyfutalosine + H2O <=> Futalosine + Ammonia (R10695, EC 3.5.4.40). Catalysed by aminodeoxyfutalosine deaminase: GZL_03098.
- Futalosine <=> Dehypoxanthine futalosine. Futalosine + H2O <=> Dehypoxanthine futalosine + Hypoxanthine (R08587, EC 3.2.2.26). Catalysed by futalosine hydrolase: GZL_04008.
- 2,3-Dihydroxybenzoate <=> Enterochelin. 6 ATP + 3 2,3-Dihydroxybenzoate + 3 L-Serine <=> Enterochelin + 6 AMP + 6 Diphosphate (R07644, EC 6.3.2.14). Catalysed by 2,3-dihydroxybenzoate---[aryl-carrier protein] ligase: GZL_08593, GZL_p00203; L-serine---[L-seryl-carrier protein] ligase: GZL_07306.
- Isochorismate <=> Salicylate. Isochorismate <=> Salicylate + Pyruvate (R06602, EC 4.2.99.21). Catalysed by salicylate synthetase: GZL_00986.
- Phylloquinol <=> Phylloquinone. Phylloquinone + NADH + H+ <=> Phylloquinol + NAD+ (R03816, EC 1.6.5.2). Catalysed by NAD(P)H dehydrogenase (quinone): GZL_00524; NAD(P)H dehydrogenase (quinone): GZL_04297; NAD(P)H dehydrogenase (quinone): GZL_02153.
- Diacetyl <=> (S)-Acetoin. Diacetyl + NADH + H+ <=> (S)-Acetoin + NAD+ (R09078, EC 1.1.1.304). Catalysed by meso-butanediol dehydrogenase / (S,S)-butanediol dehydrogenase / diacetyl reductase: GZL_01568, GZL_09268.
- L-Valine <=> 3-Methyl-2-oxobutanoic acid. L-Valine + Pyruvate <=> 3-Methyl-2-oxobutanoic acid + L-Alanine (R01215, EC 2.6.1.66). Catalysed by alanine-synthesizing transaminase: GZL_01886, GZL_03683.
- L-Valine <=> 3-Methyl-2-oxobutanoic acid. L-Valine + H2O + NAD+ <=> 3-Methyl-2-oxobutanoic acid + Ammonia + NADH + H+ (R01434, EC 1.4.1.23). Catalysed by valine dehydrogenase (NAD+): GZL_04879.
- 2-Oxoglutarate <=> Succinyl-CoA. 2 Reduced ferredoxin + Succinyl-CoA + CO2 + 2 H+ <=> 2 Oxidized ferredoxin + 2-Oxoglutarate + CoA (R01197, EC 1.2.7.11, 1.2.7.3). Catalysed by 2-oxoglutarate/2-oxoacid ferredoxin oxidoreductase subunit alpha: GZL_05028; 2-oxoglutarate/2-oxoacid ferredoxin oxidoreductase subunit beta: GZL_05027.
- 2-Oxoglutarate <=> Succinyl-CoA. 2-Oxoglutarate + CoA + NAD+ <=> Succinyl-CoA + CO2 + NADH + H+ (R08549, EC 1.2.1.105). Catalysed by dihydrolipoyl dehydrogenase: GZL_02733, GZL_06340, GZL_08404; multifunctional 2-oxoglutarate metabolism enzyme: GZL_03424.
- L-Glutamate <=> 2-Oxoglutarate. 2 L-Glutamate + NADP+ <=> L-Glutamine + 2-Oxoglutarate + NADPH + H+ (R00114, EC 1.4.1.13). Catalysed by glutamate synthase (NADPH) large chain: GZL_06493; glutamate synthase (NADPH) small chain: GZL_06494.
- L-Glutamate <=> L-Glutamyl 5-phosphate. ATP + L-Glutamate <=> ADP + L-Glutamyl 5-phosphate (R00239, EC 2.7.2.11). Catalysed by glutamate 5-kinase: GZL_05816.
- L-Glutamate <=> N-Acetyl-L-glutamate. Acetyl-CoA + L-Glutamate <=> CoA + N-Acetyl-L-glutamate (R00259, EC 2.3.1.1). Catalysed by amino-acid N-acetyltransferase: GZL_04247; glutamate N-acetyltransferase / amino-acid N-acetyltransferase: GZL_02079, GZL_07119; N-acetylglutamate synthase: GZL_03574.
- N-Acetyl-L-glutamate <=> N-Acetyl-L-glutamate 5-phosphate. ATP + N-Acetyl-L-glutamate <=> ADP + N-Acetyl-L-glutamate 5-phosphate (R02649, EC 2.7.2.8). Catalysed by acetylglutamate kinase: GZL_07120.
- L-Glutamate + L-Aspartate 4-semialdehyde <=> 2-Oxoglutarate + L-2,4-Diaminobutanoate (R06977, EC 2.6.1.76). Catalysed by diaminobutyrate-2-oxoglutarate transaminase: GZL_02960, GZL_06639.
- Links L-2,4-Diaminobutanoate and 1,3-Diaminopropane. L-2,4-Diaminobutanoate <=> 1,3-Diaminopropane + CO2 (R07650, EC 4.1.1.86). Catalysed by L-2,4-diaminobutyrate decarboxylase: GZL_06514, GZL_06725.
- Uroporphyrinogen I <=> Coproporphyrinogen I. Uroporphyrinogen I <=> Coproporphyrinogen I + 4 CO2 (R04972, EC 4.1.1.37). Catalysed by uroporphyrinogen decarboxylase: GZL_02783.
- Coproporphyrinogen III <=> Coproporphyrin III. Coproporphyrinogen III + 3 Oxygen <=> Coproporphyrin III + 3 Hydrogen peroxide (R04178, EC 1.3.3.15). Catalysed by protoporphyrinogen/coproporphyrinogen III oxidase: GZL_02779.
- Heme <=> Heme O. Heme + H2O + trans,trans-Farnesyl diphosphate <=> Heme O + Diphosphate (R07411, EC 2.5.1.141). Catalysed by heme o synthase: GZL_06601.
- Heme O <=> Heme A. Heme O + H2O + 2 Acceptor <=> Heme A + 2 Reduced acceptor (R07412, EC 1.17.99.9). Catalysed by heme a synthase: GZL_06604.
- Heme <=> Biliverdin. Heme + 6 Reduced ferredoxin + 3 Oxygen + 6 H+ <=> Biliverdin + Fe2+ + CO + 6 Oxidized ferredoxin + 3 H2O (R11579, EC 1.14.15.20). Catalysed by heme oxygenase (biliverdin-producing, ferredoxin): GZL_06256.
- 3-Phospho-D-glycerate <=> 3-Phospho-D-glyceroyl phosphate. ATP + 3-Phospho-D-glycerate <=> ADP + 3-Phospho-D-glyceroyl phosphate (R01512, EC 2.7.2.3). Catalysed by phosphoglycerate kinase: GZL_06590.
- 3-Phospho-D-glycerate <=> 3-Phosphonooxypyruvate. 3-Phospho-D-glycerate + NAD+ <=> 3-Phosphonooxypyruvate + NADH + H+ (R01513, EC 1.1.1.95). Catalysed by D-3-phosphoglycerate dehydrogenase / 2-oxoglutarate reductase: GZL_01852, GZL_03226.
- L-Serine <=> Pyruvate. L-Serine <=> Pyruvate + Ammonia (R00220, EC 4.3.1.17, 4.3.1.19). Catalysed by L-serine dehydratase: GZL_03281; threonine dehydratase: GZL_03727.
- L-Serine <=> O-Phospho-L-serine. O-Phospho-L-serine + H2O <=> L-Serine + Orthophosphate (R00582, EC 3.1.3.3). Catalysed by phosphoserine phosphatase: GZL_04634, GZL_06704.
- O-Phospho-L-serine <=> 3-Phosphonooxypyruvate. O-Phospho-L-serine + 2-Oxoglutarate <=> 3-Phosphonooxypyruvate + L-Glutamate (R04173, EC 2.6.1.52). Catalysed by phosphoserine aminotransferase: GZL_03988.
- L-Serine <=> L-Cysteine. L-Serine + Hydrogen sulfide <=> L-Cysteine + H2O (R00891, EC 4.2.1.22). Catalysed by cystathionine beta-synthase: GZL_01722, GZL_05378, GZL_09233.
- L-Serine <=> L-Cystathionine. L-Serine + L-Homocysteine <=> L-Cystathionine + H2O (R01290, EC 4.2.1.22). Catalysed by cystathionine beta-synthase: GZL_01722, GZL_05378, GZL_09233.
- L-Cystathionine <=> L-Cysteine. L-Cystathionine + H2O <=> L-Cysteine + Ammonia + 2-Oxobutanoate (R01001, EC 4.4.1.1). Catalysed by cystathionine gamma-lyase: GZL_04627.
- L-Homocysteine <=> L-Methionine. 5-Methyltetrahydrofolate + L-Homocysteine <=> Tetrahydrofolate + L-Methionine (R00946, EC 2.1.1.13). Catalysed by 5-methyltetrahydrofolate--homocysteine methyltransferase: GZL_07010.
- 2-(2'-Methylthio)ethylmalic acid <=> 3-(2'-Methylthio)ethylmalic acid (R08620, EC 4.2.1.170). Catalysed by 3-isopropylmalate/(R)-2-methylmalate dehydratase large subunit: GZL_02906, GZL_03186.
- 2-Oxo-5-methylthiopentanoic acid <=> Homomethionine. 2-Oxo-5-methylthiopentanoic acid + L-Amino acid <=> Homomethionine + 2-Oxo acid (R08622, EC 2.6.1.-). Catalysed by branched-chain amino acid aminotransferase: GZL_02921, GZL_03213, GZL_07149.
- L-Homocysteine <=> L-Methionine. 5-Methyltetrahydropteroyltri-L-glutamate + L-Homocysteine <=> Tetrahydropteroyltri-L-glutamate + L-Methionine (R04405, EC 2.1.1.14). Catalysed by 5-methyltetrahydropteroyltriglutamate--homocysteine methyltransferase: GZL_08229.
- L-Homocysteine <=> L-Methionine. S-Methyl-L-methionine + L-Homocysteine <=> 2 L-Methionine (R11063, EC 2.1.1.10). Catalysed by homocysteine S-methyltransferase: GZL_01837.
- D-Glycerate <=> 2-Phospho-D-glycerate. D-Glycerate + ATP <=> 2-Phospho-D-glycerate + ADP (R08572, EC 2.7.1.165). Catalysed by glycerate 2-kinase: GZL_02331.
- 2-Phospho-D-glycerate <=> Phosphoenolpyruvate. 2-Phospho-D-glycerate <=> Phosphoenolpyruvate + H2O (R00658, EC 4.2.1.11). Catalysed by enolase 1/2/3: GZL_05363.
- 2-Phospho-D-glycerate <=> 3-Phospho-D-glycerate (R01518, EC 5.4.2.11). Catalysed by 2,3-bisphosphoglycerate-dependent phosphoglycerate mutase: GZL_04104.
- Ammonia <=> L-Glutamine. L-Glutamine + H2O <=> L-Glutamate + Ammonia (R00256, EC 3.5.1.2, 6.3.5.5). Catalysed by glutaminase: GZL_03456; carbamoyl-phosphate synthase large subunit: GZL_01757, GZL_07216; carbamoyl-phosphate synthase small subunit: GZL_07215; phosphoribosylformylglycinamidine synthase subunit PurQ / glutaminase: GZL_04872.
- Acarbose <=> Acarbose 7IV-phosphate. ATP + Acarbose <=> ADP + Acarbose 7IV-phosphate (R11184, EC 2.7.1.187). Catalysed by acarbose 7IV-phosphotransferase: GZL_01972.
- L-Proline <=> (S)-1-Pyrroline-5-carboxylate. L-Proline + NAD+ <=> (S)-1-Pyrroline-5-carboxylate + NADH + H+ (R01248, EC 1.5.1.2). Catalysed by pyrroline-5-carboxylate reductase: GZL_04204, GZL_08439.
- L-Proline <=> (S)-1-Pyrroline-5-carboxylate. L-Proline + NADP+ <=> (S)-1-Pyrroline-5-carboxylate + NADPH + H+ (R01251, EC 1.5.1.2). Catalysed by pyrroline-5-carboxylate reductase: GZL_04204, GZL_08439.
- L-Proline <=> (S)-1-Pyrroline-5-carboxylate. L-Proline + Quinone <=> (S)-1-Pyrroline-5-carboxylate + Hydroquinone (R01253, EC 1.5.5.2). Catalysed by proline dehydrogenase: GZL_03219.
- ATP + Glycerol <=> ADP + sn-Glycerol 3-phosphate (R00847, EC 2.7.1.30). Catalysed by glycerol kinase: GZL_07007, GZL_07460.
- Links sn-Glycerol 3-phosphate and Glycerol. sn-Glycerol 3-phosphate + H2O <=> Glycerol + Orthophosphate (R00841, EC 3.1.3.21). Catalysed by glycerol-1-phosphatase: GZL_06727.
- ADP <=> ATP. ATP + H2O <=> ADP + Orthophosphate (R00086, EC 3.6.1.15). Catalysed by nucleoside-triphosphatase: GZL_00528.
- Links D-Glyceraldehyde and D-Glycerate. D-Glyceraldehyde + NAD+ + H2O <=> D-Glycerate + NADH + H+ (R01752, EC 1.2.1.3). Catalysed by aldehyde dehydrogenase (NAD+): GZL_00290, GZL_00686, GZL_03769, GZL_04301, GZL_06181, GZL_06821.
- Links Triacylglycerol and 1,2-Diacyl-sn-glycerol. Triacylglycerol + H2O <=> 1,2-Diacyl-sn-glycerol + Fatty acid (R02250, EC 3.1.1.3). Catalysed by triacylglycerol lipase: GZL_00862, GZL_02692, GZL_08764.
- CDP-diacylglycerol <=> Phosphatidylserine. CDP-diacylglycerol + L-Serine <=> CMP + Phosphatidylserine (R01800, EC 2.7.8.8). Catalysed by CDP-diacylglycerol---serine O-phosphatidyltransferase: GZL_02330.
- Phosphatidylserine <=> Phosphatidylethanolamine. Phosphatidylserine <=> Phosphatidylethanolamine + CO2 (R02055, EC 4.1.1.65). Catalysed by phosphatidylserine decarboxylase: GZL_00582, GZL_02329.

The pathway described above: Biosynthesis of secondary metabolites - Streptomyces sp. 769
KEGG pathway stre01110
